Pathway: Pantothenate and CoA biosynthesis - Burkholderia sp. KJ006
KEGG pathway buk00770
Organism: Burkholderia sp. KJ006 (Prokaryotes > Bacteria > Betaproteobacteria > Burkholderia)
The steps and any description are KEGG's general ones. This genome's genes are matched to them by orthology.
Class: Metabolism > Metabolism of cofactors and vitamins

[Coenzyme A biosynthesis, pantothenate => CoA (module M00120, complete in this genome)]
(1) Pantothenate => D-4'-Phosphopantothenate. ATP + Pantothenate <=> ADP + D-4'-Phosphopantothenate (R03018, EC 2.7.1.33). Catalysed by type III pantothenate kinase: MYA_2664.
(2) D-4'-Phosphopantothenate => (R)-4'-Phosphopantothenoyl-L-cysteine. CTP + D-4'-Phosphopantothenate + L-Cysteine <=> CMP + Diphosphate + (R)-4'-Phosphopantothenoyl-L-cysteine (R04231, EC 6.3.2.5). Catalysed by phosphopantothenoylcysteine decarboxylase / phosphopantothenate---cysteine ligase: MYA_2279.
(3) (R)-4'-Phosphopantothenoyl-L-cysteine => Pantetheine 4'-phosphate. (R)-4'-Phosphopantothenoyl-L-cysteine <=> Pantetheine 4'-phosphate + CO2 (R03269, EC 4.1.1.36). Catalysed by phosphopantothenoylcysteine decarboxylase / phosphopantothenate---cysteine ligase: MYA_2279.
(4) Pantetheine 4'-phosphate <=> Dephospho-CoA. ATP + Pantetheine 4'-phosphate <=> Diphosphate + Dephospho-CoA (R03035, EC 2.7.7.3). Catalysed by pantetheine-phosphate adenylyltransferase: MYA_2568.
(5) Dephospho-CoA => CoA. ATP + Dephospho-CoA <=> ADP + CoA (R00130, EC 2.7.1.24). Catalysed by dephospho-CoA kinase: MYA_0489.

[Pyrimidine degradation, uracil => beta-alanine, thymine => 3-aminoisobutanoate (module M00046, complete in this genome)]
(1) Uracil <=> 5,6-Dihydrouracil. 5,6-Dihydrouracil + NAD+ <=> Uracil + NADH + H+ (R00977, EC 1.3.1.1). Catalysed by dihydropyrimidine dehydrogenase (NAD+) subunit PreT: MYA_5113; dihydropyrimidine dehydrogenase (NAD+) subunit PreA: MYA_5114.
(2) 5,6-Dihydrouracil => 3-Ureidopropionate. 5,6-Dihydrouracil + H2O <=> 3-Ureidopropionate (R02269, EC 3.5.2.2). Catalysed by dihydropyrimidinase: MYA_5116.
(3) 3-Ureidopropionate => beta-Alanine. 3-Ureidopropionate + H2O <=> beta-Alanine + CO2 + Ammonia (R00905, EC 3.5.1.6). Catalysed by beta-ureidopropionase / N-carbamoyl-L-amino-acid hydrolase: MYA_5112, MYA_5981.
(4) New starting compound: Thymine => (R)-5,6-Dihydrothymine. (R)-5,6-Dihydrothymine + NAD+ <=> Thymine + NADH + H+ (R11026, EC 1.3.1.1). Catalysed by dihydropyrimidine dehydrogenase (NAD+) subunit PreT: MYA_5113; dihydropyrimidine dehydrogenase (NAD+) subunit PreA: MYA_5114.
(5) (R)-5,6-Dihydrothymine => (R)-3-Ureidoisobutyrate. (R)-5,6-Dihydrothymine + H2O <=> (R)-3-Ureidoisobutyrate (R03055, EC 3.5.2.2). Catalysed by dihydropyrimidinase: MYA_5116.
(6) (R)-3-Ureidoisobutyrate => (R)-3-Amino-2-methylpropanoate. (R)-3-Ureidoisobutyrate + H2O <=> (R)-3-Amino-2-methylpropanoate + CO2 + Ammonia (R04666, EC 3.5.1.6). Catalysed by beta-ureidopropionase / N-carbamoyl-L-amino-acid hydrolase: MYA_5112, MYA_5981.

[Pantothenate biosynthesis, valine/L-aspartate => pantothenate (module M00119, partly present)]
(1) L-Valine <=> 3-Methyl-2-oxobutanoic acid. L-Valine + 2-Oxoglutarate <=> 3-Methyl-2-oxobutanoic acid + L-Glutamate (R01214, EC 2.6.1.42). Catalysed by branched-chain amino acid aminotransferase: MYA_2396.
(2) 3-Methyl-2-oxobutanoic acid => 2-Dehydropantoate. 5,10-Methylenetetrahydrofolate + 3-Methyl-2-oxobutanoic acid + H2O <=> Tetrahydrofolate + 2-Dehydropantoate (R01226, EC 2.1.2.11). Catalysed by 3-methyl-2-oxobutanoate hydroxymethyltransferase: MYA_0665.
(3) 2-Dehydropantoate <=> (R)-Pantoate. (R)-Pantoate + NADP+ <=> 2-Dehydropantoate + NADPH + H+ (R02472, EC 1.1.1.169). Catalysed by 2-dehydropantoate 2-reductase: MYA_4467, MYA_4928, MYA_5407, MYA_1728.
(4) New starting compound: L-Aspartate => beta-Alanine. L-Aspartate <=> beta-Alanine + CO2 (R00489, EC 4.1.1.11). Catalysed by aspartate 1-decarboxylase: MYA_2214.
(5) (R)-Pantoate + beta-Alanine => Pantothenate. Reaction R02473. No gene is listed for this step.

[Further reactions]
  3-Aminopropanal => beta-Alanine. 3-Aminopropanal + NAD+ + H2O <=> beta-Alanine + NADH + H+ (R00904, EC 1.2.1.3). Catalysed by aldehyde dehydrogenase (NAD+): MYA_2191, MYA_5986, MYA_1560, MYA_5807.
  CoA + Apo-[acyl-carrier protein] => Acyl-carrier protein + Adenosine 3',5'-bisphosphate. CoA + Apo-[acyl-carrier protein] <=> Adenosine 3',5'-bisphosphate + Acyl-carrier protein (R01625, EC 2.7.8.7, 2.7.8.-). Catalysed by holo-[acyl-carrier protein] synthase: MYA_1032; 4'-phosphopantetheinyl transferase: MYA_1961.
  Pyruvate => (S)-2-Acetolactate. (S)-2-Acetolactate + CO2 <=> 2 Pyruvate (R00226, EC 2.2.1.6). Catalysed by acetolactate synthase I/II/III large subunit: MYA_2056, MYA_0135, MYA_5131, MYA_3869; acetolactate synthase I/III small subunit: MYA_2055.
  (S)-2-Acetolactate => (R)-2,3-Dihydroxy-3-methylbutanoate. (R)-2,3-Dihydroxy-3-methylbutanoate + NADP+ <=> (S)-2-Acetolactate + NADPH + H+ (R04439, EC 1.1.1.86). Catalysed by ketol-acid reductoisomerase: MYA_2054.
  (R)-2,3-Dihydroxy-3-methylbutanoate => 3-Methyl-2-oxobutanoic acid. (R)-2,3-Dihydroxy-3-methylbutanoate <=> 3-Methyl-2-oxobutanoic acid + H2O (R04441, EC 4.2.1.9). Catalysed by dihydroxy-acid dehydratase: MYA_4529.
  Pantetheine => Pantetheine 4'-phosphate. ATP + Pantetheine <=> ADP + Pantetheine 4'-phosphate (R02971, EC 2.7.1.33). Catalysed by type III pantothenate kinase: MYA_2664.
  N-((R)-Pantothenoyl)-L-cysteine => (R)-4'-Phosphopantothenoyl-L-cysteine. ATP + N-((R)-Pantothenoyl)-L-cysteine <=> ADP + (R)-4'-Phosphopantothenoyl-L-cysteine (R04391, EC 2.7.1.33). Catalysed by type III pantothenate kinase: MYA_2664.

[Modules complete in this genome]
  Valine/isoleucine biosynthesis, pyruvate => valine / 2-oxobutanoate => isoleucine (M00019)
  Pyrimidine degradation, uracil => beta-alanine, thymine => 3-aminoisobutanoate (M00046)
  Coenzyme A biosynthesis, pantothenate => CoA (M00120)
